One subsystem of Thermus thermophilus HB8 SEED model (ModelSEED/ProjectNotebooks), a genome-scale metabolic model of Thermus thermophilus HB8: 3 reactions and 2 genes.

- NADH + H+ + 2-C-methyl-D-erythritol2-4-cyclodiphosphate → H2O + NAD + 1-Hydroxy-2-methyl-2-butenyl 4-diphosphate in the cytosol. MECDPDH, encoded by peg.336.
- NADH + H+ + 1-Hydroxy-2-methyl-2-butenyl 4-diphosphate → H2O + NAD + Isopentenyldiphosphate in the cytosol. 1-hydroxy-2-methyl-2-(E)-butenyl 4-diphosphate reductase (ipdp) (EC 1.17.1.2), encoded by peg.46.
- NADH + H+ + 1-Hydroxy-2-methyl-2-butenyl 4-diphosphate → H2O + NAD + DMAPP in the cytosol. 1-hydroxy-2-methyl-2-(E)-butenyl 4-diphosphate reductase (dmpp) (EC 1.17.1.2), encoded by peg.46.

Genes: peg.46, peg.336

Subsystem: Isoprenoid Biosynthesis